One subsystem of SRR9220085.asm1 (Gibbons-Lab/2021_microbiome_course_data), a genome-scale metabolic model of an organism or community that the file does not name: 4 reactions and 1 gene.
The model file names no subsystems; reactions are grouped by the subsystem or pathway that their identifiers have in BiGG, VMH, KEGG or MetaCyc, so a group may be only a fragment of its pathway.

reaction | equation | compartment | EC | gene rule | PMID
Acetolactate synthase | H+ + Pyruvate + Thiamine diphosphate => CO2 + Hydroxy ethyl Thiamin diphosphate | cytosol | 2.2.1.6 | - | -
FADH2 dehydrogenase (menaquinone 7 as acceptor) | Flavin adenine dinucleotide reduced + Menaquinone 7 => Flavin adenine dinucleotide oxidized + Menaquinol 7 | cytosol | - | - | -
Glyceraldehyde-3-phosphate dehydrogenase | Glyceraldehyde 3-phosphate + Nicotinamide adenine dinucleotide + Phosphate => 3-Phospho-D-glyceroyl phosphate + Nicotinamide adenine dinucleotide - reduced + H+ | cytosol | - | k141_20_106 | -
D-ribulokinase (reversible) | ATP + D-Ribulose => ADP + D-Ribulose 5-phosphate + H+ | cytosol | - | - | -

Subsystem: Energy Production and Conversion